# Cyanoamino acid metabolism - Enterobacter hormaechei NCTC 9394
KEGG pathway eclo00460
Organism: Enterobacter hormaechei NCTC 9394 (Prokaryotes > Bacteria > Enterobacteria > Enterobacter)
Genes are placed on KEGG's reference pathway by orthology. The organism may not use every step.
Class: Metabolism > Metabolism of other amino acids

Reactions
L-Aspartate => L-Asparagine. ATP + L-Aspartate + Ammonia <=> AMP + Diphosphate + L-Asparagine (R00483, EC 6.3.1.1). Catalysed by aspartate--ammonia ligase: ENC_04300.
L-Asparagine => L-Aspartate. L-Asparagine + H2O <=> L-Aspartate + Ammonia (R00485, EC 3.5.1.1). Catalysed by L-asparaginase / beta-aspartyl-peptidase: ENC_18840.
3-Cyano-L-alanine => gamma-Glutamyl-beta-cyanoalanine. 3-Cyano-L-alanine + L-Glutamate <=> gamma-Glutamyl-beta-cyanoalanine + H2O (R03970, EC 2.3.2.2). Catalysed by gamma-glutamyltranspeptidase / glutathione hydrolase: ENC_24720, ENC_26370.
3-Aminopropiononitrile => gamma-Glutamyl-beta-aminopropiononitrile. 3-Aminopropiononitrile + L-Glutamate <=> gamma-Glutamyl-beta-aminopropiononitrile + H2O (R03971, EC 2.3.2.2). Catalysed by gamma-glutamyltranspeptidase / glutathione hydrolase: ENC_24720, ENC_26370.
Dhurrin => (S)-4-Hydroxymandelonitrile. Dhurrin + H2O <=> (S)-4-Hydroxymandelonitrile + beta-D-Glucose (R10035, EC 3.2.1.21). Catalysed by beta-glucosidase: ENC_40350.
Glycine <=> L-Serine. 5,10-Methylenetetrahydrofolate + Glycine + H2O <=> Tetrahydrofolate + L-Serine (R00945, EC 2.1.2.1). Catalysed by glycine hydroxymethyltransferase: ENC_37150.
Prunasin => Mandelonitrile. Prunasin + H2O <=> Mandelonitrile + D-Glucose (R02558, EC 3.2.1.21). Catalysed by beta-glucosidase: ENC_40350.
Amygdalin => Prunasin. Prunasin + D-Glucose <=> Amygdalin + H2O (R02985, EC 3.2.1.21). Catalysed by beta-glucosidase: ENC_40350.
Lotaustralin => (2R)-2-Hydroxy-2-methylbutanenitrile. Lotaustralin + H2O <=> (2R)-2-Hydroxy-2-methylbutanenitrile + beta-D-Glucose (R10039, EC 3.2.1.21). Catalysed by beta-glucosidase: ENC_40350.
Linamarin => Acetone cyanohydrin. Linamarin + H2O <=> Acetone cyanohydrin + beta-D-Glucose (R10040, EC 3.2.1.21). Catalysed by beta-glucosidase: ENC_40350.
